bin18.mdl (vicru93/Community-scale-metabolic-modelling-in-AD): One carbon pool by folate
Organism: an organism or community that the file does not name
11 reactions and 14 genes.
The model file names no subsystems; reactions are grouped by the subsystem or pathway that their identifiers have in BiGG, VMH, KEGG or MetaCyc, so a group may be only a fragment of its pathway.

- NADP + 5-Methyltetrahydrofolate <-> NADPH + H+ + 5-10-Methylenetetrahydrofolate in the cytosol. 5-methyltetrahydrofolate:NADP+ oxidoreductase (EC 1.5.1.20), encoded by bin18.fa_assembly.RAST.CDS.1473. Rhea 19820; KEGG R01224; MetaNetX MNXR101752, MNXR141868.
- NADP + 5-10-Methylenetetrahydrofolate <-> NADPH + 5-10-Methenyltetrahydrofolate in the cytosol. 5,10-methylenetetrahydrofolate:NADP+ oxidoreductase (EC 1.5.1.5), encoded by bin18.fa_assembly.RAST.CDS.1363. Rhea 22815; KEGG R01220; MetaNetX MNXR101749, MNXR141865.
- H2O + 5-10-Methenyltetrahydrofolate <-> H+ + 10-Formyltetrahydrofolate in the cytosol. 5,10-Methenyltetrahydrofolate 5-hydrolase(decyclizing) (EC 3.5.4.9), encoded by bin18.fa_assembly.RAST.CDS.1363. Rhea 23703; KEGG R01655; MetaNetX MNXR101748.
- NH3 + 5-10-Methenyltetrahydrofolate -> 2 H+ + 5-Formiminotetrahydrofolate in the cytosol. 5-Formiminotetrahydrofolate ammonia-lyase (cyclizing) (EC 4.3.1.4), encoded by bin18.fa_assembly.RAST.CDS.1362 and bin18.fa_assembly.RAST.CDS.1362_mRNA. Rhea 22739; KEGG R02302; MetaNetX MNXR99667.
- 2 H+ + Tetrahydrofolate + N-Formyl-GAR <-> H2O + 5-10-Methenyltetrahydrofolate + GAR in the cytosol. rxn03005 (EC 2.1.2.2), encoded by bin18.fa_assembly.RAST.CDS.849 and bin18.fa_assembly.RAST.CDS.849_mRNA. Rhea 31134; KEGG R04326; MetaNetX MNXR139269.
- H2O + 5-10-Methenyltetrahydrofolate <-> H+ + 5-Formyltetrahydrofolate in the cytosol. S-Aminomethyldihydrolipoylprotein:(6S)-tetrahydrofolate aminomethyltransferase (ammonia-forming) (EC 2.1.2.10), encoded by bin18.fa_assembly.RAST.CDS.1514_mRNA and bin18.fa_assembly.RAST.CDS.1514. KEGG R02300; MetaNetX MNXR99614.
- ATP + 5-Formyltetrahydrofolate -> ADP + Phosphate + 5-10-Methenyltetrahydrofolate in the cytosol. 5-Formyltetrahydrofolate cyclo-ligase (ADP-forming) (EC 6.3.3.2), encoded by bin18.fa_assembly.RAST.CDS.1114 and bin18.fa_assembly.RAST.CDS.1114_mRNA. Rhea 10491; KEGG R02301; MetaNetX MNXR99668.
- NAD + 5-Methyltetrahydrofolate <-> NADH + H+ + 5-10-Methylenetetrahydrofolate in the cytosol. 5-methyltetrahydrofolate:NAD+ oxidoreductase (EC 1.5.1.20), encoded by bin18.fa_assembly.RAST.CDS.1473. Rhea 19824; KEGG R07168; MetaNetX MNXR101751, MNXR142121.
- ATP + Formate + Tetrahydrofolate -> ADP + Phosphate + 10-Formyltetrahydrofolate in the cytosol. Formate:tetrahydrofolate ligase (ADP-forming) (EC 6.3.4.3), encoded by bin18.fa_assembly.RAST.CDS.498_mRNA and bin18.fa_assembly.RAST.CDS.498. KEGG R00943; MetaNetX MNXR139016.
- NADP + Tetrahydrofolate <-> NADPH + H+ + Dihydrofolate in the cytosol. 5,6,7,8-Tetrahydrofolate:NADP+ oxidoreductase (EC 1.5.1.3), encoded by bin18.fa_assembly.RAST.CDS.215_mRNA and bin18.fa_assembly.RAST.CDS.215. Rhea 15011, 15012; KEGG R00939; MetaNetX MNXR139012.
- NADP + Dihydrofolate <-> NADPH + H+ + Folate in the cytosol. Dihydrofolate:NADP+ oxidoreductase (EC 1.5.1.3), encoded by bin18.fa_assembly.RAST.CDS.215_mRNA and bin18.fa_assembly.RAST.CDS.215. Rhea 31106; KEGG R02236; MetaNetX MNXR97400.